Phenylalanine, tyrosine and tryptophan biosynthesis in Francisella tularensis subsp. tularensis WY96-3418
Subsystem of 418136.12 (emmamglass/Bacterial_Pathogens_GENRE_Database), a genome-scale metabolic model of Francisella tularensis subsp. tularensis WY96-3418. It holds 18 reactions and 22 genes.
The model file names no subsystems; reactions are grouped by the subsystem or pathway that their identifiers have in BiGG, VMH, KEGG or MetaCyc, so a group may be only a fragment of its pathway.
Identifiers like ftw:FTW_1809 are KEGG genes, often of other species, which seem to stand in for this genome's matching genes.

- Pretyrosine + H+ => H2O + CO2 + L-Phenylalanine in the cytosol. L-Arogenate hydro-lyase (decarboxylating) (EC 4.2.1.51, 4.2.1.91), encoded by ftw:FTW_1809 or ftw:FTW_1436.
- Shikimate + NADP <=> 3-Dehydroshikimate + NADPH + H+ in the cytosol. Shikimate 5-Dehydrogenase (EC 1.1.1.25, 1.1.1.282), encoded by ftu:FTT_0411c or ftw:FTW_1853.
- 5-Dehydroquinate <=> H2O + 3-Dehydroshikimate in the cytosol. 3-DEHYDROQUINATE-DEHYDRATASE-RXN (EC 4.2.1.10), encoded by ftu:FTT_0471.
- ATP + Shikimate <=> 3-phosphoshikimate + ADP + H+ in the cytosol. ATP:shikimate 3-phosphotransferase (EC 2.7.1.71), encoded by ftu:FTT_1155c.
- Phosphoenolpyruvate + 3-phosphoshikimate => 5-O--1-Carboxyvinyl-3-phosphoshikimate + Phosphate in the cytosol. 3-Phosphoshikimate 1-Carboxyvinyltransferase (EC 2.5.1.19), encoded by ftw:FTW_1141.
- 5-O--1-Carboxyvinyl-3-phosphoshikimate => Phosphate + Chorismate in the cytosol. Chorismate Synthase (EC 4.2.3.5), encoded by ftu:FTT_0876c.
- Chorismate => Prephenate in the cytosol. Chorismate Mutase (EC 5.4.99.5), encoded by mmh:Mmah_1023 or ftu:FTT_0834 or fcn:FN3523_0030.
- Prephenate + H+ => Phenylpyruvate + H2O + CO2 in the cytosol. Prephenate Dehydratase (EC 4.2.1.51, 4.2.1.91), encoded by ftw:FTW_1809 or ftw:FTW_1436.
- NAD + Prephenate => p-hydroxyphenylpyruvate + NADH + CO2 in the cytosol. Prephenate Dehydrogenase (EC 1.3.1.12), encoded by tfo:BFO_1679.
- L-Glutamine + Chorismate => Pyruvate + L-Glutamate + H+ + Anthranilate in the cytosol. ANS (EC 4.1.3.27), encoded by ftw:FTW_2025 or ftw:FTW_0840 or ftq:RO31_2143.
- Anthranilate + PRPP => N-5-phosphoribosyl-anthranilate + PPi + H+ in the cytosol. ANPRT (EC 2.4.2.18), encoded by daa:AKL17_1428 or ftw:FTW_2023.
- N-5-phosphoribosyl-anthranilate <=> 1-(2-carboxyphenylamino)-1-deoxyribulose 5-phosphate in the cytosol. Pra Isomerase (EC 5.3.1.24), encoded by ftw:FTW_2017.
- 1-(2-carboxyphenylamino)-1-deoxyribulose 5-phosphate + H+ => H2O + CO2 + Indoleglycerol phosphate in the cytosol. 1-(2-Carboxyphenylamino)-1-deoxy-D-ribulose-5-phosphate (EC 4.1.1.48), encoded by ftw:FTW_2017.
- Indoleglycerol phosphate <=> indol + Glyceraldehyde3-phosphate in the cytosol. (1S,2R)-1-C-(Indol-3-Yl)Glycerol 3-Phosphate D-Glyceraldehyde-3-Phosphate-Lyase (EC 4.1.2.8, 4.2.1.20), encoded by ftw:FTW_0012 or ftw:FTW_0013.
- L-Serine + indol => L-Tryptophan + H2O in the cytosol. L-Serine hydro-lyase (adding indoleglycerol-phosphate) (EC 4.2.1.122, 4.2.1.20), encoded by ftw:FTW_0012 or ftw:FTW_0013.
- NH3 + Chorismate => H2O + Pyruvate + H+ + Anthranilate in the cytosol. Chorismate Pyruvate-Lyase (Amino-Accepting; Anthranilate-Forming) (EC 4.1.3.27), encoded by ftw:FTW_2025 or ftw:FTW_0840 or ftq:RO31_2143.
- H2O + Phosphoenolpyruvate + D-Erythrose4-phosphate => Phosphate + DAHP in the cytosol. Dahpsyn-Rxn.N (EC 2.5.1.54, 4.1.2.15), encoded by ftu:FTT_0963c.
- DAHP => Phosphate + 5-Dehydroquinate in the cytosol. 3-Dehydroquinate-Synthase-Rxn.D (EC 4.2.3.4), encoded by ftw:FTW_1193.

Genes: daa:AKL17_1428, ftw:FTW_2023, ftw:FTW_1809, ftw:FTW_1436, mmh:Mmah_1023, ftu:FTT_0834, fcn:FN3523_0030, ftw:FTW_0012, ftw:FTW_0013, ftw:FTW_2017, ftu:FTT_0411c, ftw:FTW_1853, ftu:FTT_1155c, ftw:FTW_1141, tfo:BFO_1679, ftw:FTW_2025, ftw:FTW_0840, ftq:RO31_2143, ftu:FTT_0471, ftw:FTW_1193, ftu:FTT_0876c, ftu:FTT_0963c